Pathway: Ribosome - Chitinophaga sp. XS-30
KEGG pathway chit03010
Organism: Chitinophaga sp. XS-30 (Prokaryotes > Bacteria > Bacteroidota > Chitinophaga)
The steps and any description are KEGG's general ones. This genome's genes are matched to them by orthology.
Class: Genetic Information Processing > Translation

Genes:
* FW415_24195: 16S ribosomal RNA [K01977]
* FW415_24220: 16S ribosomal RNA [K01977]
* FW415_24180: 23S ribosomal RNA [K01980]
* FW415_24205: 23S ribosomal RNA [K01980]
* rrf (FW415_24175): 5S ribosomal RNA [K01985]
* rrf (FW415_24200): 5S ribosomal RNA [K01985]
* FW415_08780: 30S ribosomal protein S1 [K02945]
* rpsB (FW415_04940): 30S ribosomal protein S2 [K02967]
* rpsC (FW415_22630): 30S ribosomal protein S3 [K02982]
* rpsD (FW415_22530): 30S ribosomal protein S4 [K02986]
* FW415_22575: 30S ribosomal protein S5 [K02988]
* rpsF (FW415_24060): 30S ribosomal protein S6 [K02990]
* rpsG (FW415_22715): 30S ribosomal protein S7 [K02992]
* rpsH (FW415_22590): 30S ribosomal protein S8 [K02994]
* rpsI (FW415_04945): 30S ribosomal protein S9 [K02996]
* rpsJ (FW415_22665): 30S ribosomal protein S10 [K02946]
* rpsK (FW415_22535): 30S ribosomal protein S11 [K02948]
* FW415_22720: 30S ribosomal protein S12 [K02950]
* rpsM (FW415_22540): 30S ribosomal protein S13 [K02952]
* rpsN (FW415_22595): 30S ribosomal protein S14 [K02954]
* rpsO (FW415_09390): 30S ribosomal protein S15 [K02956]
* rpsP (FW415_01585): 30S ribosomal protein S16 [K02959]
* rpsQ (FW415_22615): 30S ribosomal protein S17 [K02961]
* rpsR (FW415_24065): 30S ribosomal protein S18 [K02963]
* rpsS (FW415_22640): 30S ribosomal protein S19 [K02965]
* FW415_08280: 30S ribosomal protein S20 [K02968]
* FW415_22190: 30S ribosomal protein S21 [K02970]
* FW415_04895: 30S ribosomal protein THX [K19033]
* FW415_22115: 50S ribosomal protein L1 [K02863]
* rplB (FW415_22645): 50S ribosomal protein L2 [K02886]
* FW415_22660: 50S ribosomal protein L3 [K02906]
* rplD (FW415_22655): 50S ribosomal protein L4 [K02926]
* rplE (FW415_22600): 50S ribosomal protein L5 [K02931]
* FW415_22585: 50S ribosomal protein L6 [K02933]
* rplI (FW415_24070): 50S ribosomal protein L9 [K02939]
* FW415_22110: 50S ribosomal protein L10 [K02864]
* rplK (FW415_22120): 50S ribosomal protein L11 [K02867]
* FW415_22105: 50S ribosomal protein L7/L12 [K02935]
* rplM (FW415_04950): 50S ribosomal protein L13 [K02871]
* rplN (FW415_22610): 50S ribosomal protein L14 [K02874]
* FW415_22565: 50S ribosomal protein L15 [K02876]
* rplP (FW415_22625): 50S ribosomal protein L16 [K02878]
* FW415_22520: 50S ribosomal protein L17 [K02879]
* FW415_22580: 50S ribosomal protein L18 [K02881]
* FW415_01570: 50S ribosomal protein L19 [K02884]
* rplT (FW415_15860): 50S ribosomal protein L20 [K02887]
* rplU (FW415_10020): 50S ribosomal protein L21 [K02888]
* FW415_22635: 50S ribosomal protein L22 [K02890]
* FW415_22650: 50S ribosomal protein L23 [K02892]
* FW415_22605: 50S ribosomal protein L24 [K02895]
* FW415_23240: 50S ribosomal protein L25 [K02897]
* FW415_10015: 50S ribosomal protein L27 [K02899]
* rpmB (FW415_18705): 50S ribosomal protein L28 [K02902]
* FW415_22620: 50S ribosomal protein L29 [K02904]
* rpmD (FW415_22570): 50S ribosomal protein L30 [K02907]
* FW415_13030: type B 50S ribosomal protein L31 [K02909]
* rpmF (FW415_12580): 50S ribosomal protein L32 [K02911]
* rpmG (FW415_18700): 50S ribosomal protein L33 [K02913]
* FW415_02480: 50S ribosomal protein L34 [K02914]
* rpmI (FW415_15855): 50S ribosomal protein L35 [K02916]
* FW415_22545: 50S ribosomal protein L36 [K02919]
